KBase model GCF_000007145.1: Benzoate degradation
Organism: Xanthomonas campestris pv. campestris str. ATCC 33913
4 reactions and 7 genes.
The model file names no subsystems; reactions are grouped by the subsystem or pathway that their identifiers have in BiGG, VMH, KEGG or MetaCyc, so a group may be only a fragment of its pathway.

reaction | equation | compartment | EC | gene rule | PMID
Protocatechuate:oxygen 3,4-oxidoreductase (decyclizing) | O2 + Protocatechuate => 2 H+ + 3-Carboxy-cis,cis-muconate | cytosol | 1.13.11.3 | XCC0368 or XCC0367 | -
2-Carboxy-2,5-dihydro-5-oxofuran-2-acetate lyase (decyclizing) | 4-Carboxymuconolactone <=> H+ + 3-Carboxy-cis,cis-muconate | cytosol | 5.5.1.2 | XCC0369 | -
4-Carboxymuconolactone carboxy-lyase | H+ + 4-Carboxymuconolactone => CO2 + 3-oxoadipate-enol-lactone | cytosol | 4.1.1.44 | XCC0371 | -
4-Carboxymethylbut-3-en-4-olide enol-lactonohydrolase | H2O + 3-oxoadipate-enol-lactone => H+ + 3-Oxoadipate | cytosol | 3.1.1.24 | XCC0370 and XCC0800 and XCC1864 | -